iAF1260_mutant_delta_f6p_c (SergioPachonDotor/OptKnock-Threonine_Prod): Transport, Inner Membrane (part 1 of 2)
Organism: an organism or community that the file does not name
305 reactions.
The model file names no subsystems; reactions are grouped by the subsystem or pathway that their identifiers have in BiGG, VMH, KEGG or MetaCyc, so a group may be only a fragment of its pathway.

- 1,2-Diacyl-sn-glycerol (didodecanoyl, n-C12:0) [periplasm] => 1,2-Diacyl-sn-glycerol (didodecanoyl, n-C12:0) [cytosol]. 1,2 diacylglycerol transport via flipping (periplasm to cytoplasm, n-C12:0), no gene assigned.
- 1,2-Diacyl-sn-glycerol (ditetradecanoyl, n-C14:0) [periplasm] => 1,2-Diacyl-sn-glycerol (ditetradecanoyl, n-C14:0) [cytosol]. 1,2 diacylglycerol transport via flipping (periplasm to cytoplasm, n-C14:0), no gene assigned.
- 1,2-Diacyl-sn-glycerol (ditetradec-7-enoyl, n-C14:1) [periplasm] => 1,2-Diacyl-sn-glycerol (ditetradec-7-enoyl, n-C14:1) [cytosol]. 1,2 diacylglycerol transport via flipping (periplasm to cytoplasm, n-C14:1), no gene assigned.
- 1,2-Diacyl-sn-glycerol (dihexadecanoyl, n-C16:0) [periplasm] => 1,2-Diacyl-sn-glycerol (dihexadecanoyl, n-C16:0) [cytosol]. 1,2 diacylglycerol transport via flipping (periplasm to cytoplasm, n-C16:0), no gene assigned.
- 1,2-Diacyl-sn-glycerol (dihexadec-9-enoyl, n-C16:1) [periplasm] => 1,2-Diacyl-sn-glycerol (dihexadec-9-enoyl, n-C16:1) [cytosol]. 1,2 diacylglycerol transport via flipping (periplasm to cytoplasm, n-C16:1), no gene assigned.
- 1,2-Diacyl-sn-glycerol (dioctadecanoyl, n-C18:0) [periplasm] => 1,2-Diacyl-sn-glycerol (dioctadecanoyl, n-C18:0) [cytosol]. 1,2 diacylglycerol transport via flipping (periplasm to cytoplasm, n-C18:0), no gene assigned.
- 1,2-Diacyl-sn-glycerol (dioctadec-11-enoyl, n-C18:1) [periplasm] => 1,2-Diacyl-sn-glycerol (dioctadec-11-enoyl, n-C18:1) [cytosol]. 1,2 diacylglycerol transport via flipping (periplasm to cytoplasm, n-C18:1), no gene assigned.
- (R)-Propane-1,2-diol [periplasm] <=> (R)-Propane-1,2-diol [cytosol]. (R)-Propane-1,2-diol facilitated transport (periplasm), no gene assigned.
- (S)-Propane-1,2-diol [periplasm] <=> (S)-Propane-1,2-diol [cytosol]. (S)-Propane-1,2-diol facilitated transport (periplasm), no gene assigned.
- 1,4-alpha-D-glucan [periplasm] + ATP [cytosol] + H2O [cytosol] => 1,4-alpha-D-glucan [cytosol] + ADP [cytosol] + H+ [cytosol] + Phosphate [cytosol]. 1,4-alpha-D-glucan transport via ABC system (periplasm), no gene assigned.
- 2,3-diaminopropionate [periplasm] + H+ [periplasm] => 2,3-diaminopropionate [cytosol] + H+ [cytosol]. 2,3-diaminopropionate transport in via proton symport, no gene assigned.
- 2-dodecanoyl-sn-glycerol 3-phosphate [periplasm] => 2-dodecanoyl-sn-glycerol 3-phosphate [cytosol]. 2-Acyl-sn-glycero-3-phosphatidate (n-C12:0) transporter via facilitated diffusion (periplasm), no gene assigned.
- 2-tetradecanoyl-sn-glycerol 3-phosphate [periplasm] => 2-tetradecanoyl-sn-glycerol 3-phosphate [cytosol]. 2-Acyl-sn-glycero-3-phosphatidate (n-C14:0) transporter via facilitated diffusion (periplasm), no gene assigned.
- 2-tetradec-7-enoyl-sn-glycerol 3-phosphate [periplasm] => 2-tetradec-7-enoyl-sn-glycerol 3-phosphate [cytosol]. 2-Acyl-sn-glycero-3-phosphatidate (n-C14:1) transporter via facilitated diffusion (periplasm), no gene assigned.
- 2-hexadecanoyl-sn-glycerol 3-phosphate [periplasm] => 2-hexadecanoyl-sn-glycerol 3-phosphate [cytosol]. 2-Acyl-sn-glycero-3-phosphatidate (n-C16:0) transporter via facilitated diffusion (periplasm), no gene assigned.
- 2-hexadec-9-enoyl-sn-glycerol 3-phosphate [periplasm] => 2-hexadec-9-enoyl-sn-glycerol 3-phosphate [cytosol]. 2-Acyl-sn-glycero-3-phosphatidate (n-C16:1) transporter via facilitated diffusion (periplasm), no gene assigned.
- 2-octadecanoyl-sn-glycerol 3-phosphate [periplasm] => 2-octadecanoyl-sn-glycerol 3-phosphate [cytosol]. 2-Acyl-sn-glycero-3-phosphatidate (n-C18:0) transporter via facilitated diffusion (periplasm), no gene assigned.
- 2-octadec-11-enoyl-sn-glycerol 3-phosphate [periplasm] => 2-octadec-11-enoyl-sn-glycerol 3-phosphate [cytosol]. 2-Acyl-sn-glycero-3-phosphatidate (n-C18:1) transporter via facilitated diffusion (periplasm), no gene assigned.
- 2-Acyl-sn-glycero-3-phosphoethanolamine (n-C12:0) [periplasm] => 2-Acyl-sn-glycero-3-phosphoethanolamine (n-C12:0) [cytosol]. 2-Acyl-sn-glycero-3-phosphoethanolamine (n-C12:0) transporter via facilitated diffusion (periplasm), no gene assigned.
- 2-Acyl-sn-glycero-3-phosphoethanolamine (n-C14:0) [periplasm] => 2-Acyl-sn-glycero-3-phosphoethanolamine (n-C14:0) [cytosol]. 2-Acyl-sn-glycero-3-phosphoethanolamine (n-C14:0) transporter via facilitated diffusion (periplasm), no gene assigned.
- 2-Acyl-sn-glycero-3-phosphoethanolamine (n-C14:1) [periplasm] => 2-Acyl-sn-glycero-3-phosphoethanolamine (n-C14:1) [cytosol]. 2-Acyl-sn-glycero-3-phosphoethanolamine (n-C14:1) transporter via facilitated diffusion (periplasm), no gene assigned.
- 2-Acyl-sn-glycero-3-phosphoethanolamine (n-C16:0) [periplasm] => 2-Acyl-sn-glycero-3-phosphoethanolamine (n-C16:0) [cytosol]. 2-Acyl-sn-glycero-3-phosphoethanolamine (n-C16:0) transporter via facilitated diffusion (periplasm), no gene assigned.
- 2-Acyl-sn-glycero-3-phosphoethanolamine (n-C16:1) [periplasm] => 2-Acyl-sn-glycero-3-phosphoethanolamine (n-C16:1) [cytosol]. 2-Acyl-sn-glycero-3-phosphoethanolamine (n-C16:1) transporter via facilitated diffusion (periplasm), no gene assigned.
- 2-Acyl-sn-glycero-3-phosphoethanolamine (n-C18:0) [periplasm] => 2-Acyl-sn-glycero-3-phosphoethanolamine (n-C18:0) [cytosol]. 2-Acyl-sn-glycero-3-phosphoethanolamine (n-C18:0) transporter via facilitated diffusion (periplasm), no gene assigned.
- 2-Acyl-sn-glycero-3-phosphoethanolamine (n-C18:1) [periplasm] => 2-Acyl-sn-glycero-3-phosphoethanolamine (n-C18:1) [cytosol]. 2-Acyl-sn-glycero-3-phosphoethanolamine (n-C18:1) transporter via facilitated diffusion (periplasm), no gene assigned.
- 2-Acyl-sn-glycero-3-phosphoglycerol (n-C12:0) [periplasm] => 2-Acyl-sn-glycero-3-phosphoglycerol (n-C12:0) [cytosol]. 2-Acyl-sn-glycero-3-phosphoglycerol (n-C12:0) transporter via facilitated diffusion (periplasm), no gene assigned.
- 2-Acyl-sn-glycero-3-phosphoglycerol (n-C14:0) [periplasm] => 2-Acyl-sn-glycero-3-phosphoglycerol (n-C14:0) [cytosol]. 2-Acyl-sn-glycero-3-phosphoglycerol (n-C14:0) transporter via facilitated diffusion (periplasm), no gene assigned.
- 2-Acyl-sn-glycero-3-phosphoglycerol (n-C14:1) [periplasm] => 2-Acyl-sn-glycero-3-phosphoglycerol (n-C14:1) [cytosol]. 2-Acyl-sn-glycero-3-phosphoglycerol (n-C14:1) transporter via facilitated diffusion (periplasm), no gene assigned.
- 2-Acyl-sn-glycero-3-phosphoglycerol (n-C16:0) [periplasm] => 2-Acyl-sn-glycero-3-phosphoglycerol (n-C16:0) [cytosol]. 2-Acyl-sn-glycero-3-phosphoglycerol (n-C16:0) transporter via facilitated diffusion (periplasm), no gene assigned.
- 2-Acyl-sn-glycero-3-phosphoglycerol (n-C16:1) [periplasm] => 2-Acyl-sn-glycero-3-phosphoglycerol (n-C16:1) [cytosol]. 2-Acyl-sn-glycero-3-phosphoglycerol (n-C16:1) transporter via facilitated diffusion (periplasm), no gene assigned.
- 2-Acyl-sn-glycero-3-phosphoglycerol (n-C18:0) [periplasm] => 2-Acyl-sn-glycero-3-phosphoglycerol (n-C18:0) [cytosol]. 2-Acyl-sn-glycero-3-phosphoglycerol (n-C18:0) transporter via facilitated diffusion (periplasm), no gene assigned.
- 2-Acyl-sn-glycero-3-phosphoglycerol (n-C18:1) [periplasm] => 2-Acyl-sn-glycero-3-phosphoglycerol (n-C18:1) [cytosol]. 2-Acyl-sn-glycero-3-phosphoglycerol (n-C18:1) transporter via facilitated diffusion (periplasm), no gene assigned.
- 5-Dehydro-D-gluconate [periplasm] + H+ [periplasm] <=> 5-Dehydro-D-gluconate [cytosol] + H+ [cytosol]. 5-Dehydro-D-gluconate transport via proton symport, reversible (periplasm), no gene assigned.
- Acetoacetate [periplasm] + H+ [periplasm] <=> Acetoacetate [cytosol] + H+ [cytosol]. Acetoacetate transport via proton symport  (periplasm), no gene assigned.
- Acetaldehyde [periplasm] <=> Acetaldehyde [cytosol]. Acetaldehyde reversible transport (periplasm), no gene assigned.
- N-Acetyl-D-glucosamine [periplasm] + Phosphoenolpyruvate [cytosol] => N-Acetyl-D-glucosamine 6-phosphate [cytosol] + Pyruvate [cytosol]. N-Acetyl-D-glucosamine transport via PEP:Pyr PTS  (periplasm), no gene assigned.
- H+ [periplasm] + Pyruvate [periplasm] <=> H+ [cytosol] + Pyruvate [cytosol]. Pyruvate reversible transport via proton symport (periplasm), no gene assigned.
- N-Acetyl-D-mannosamine [periplasm] + Phosphoenolpyruvate [cytosol] => N-Acetyl-D-mannosamine 6-phosphate [cytosol] + Pyruvate [cytosol]. N-acetyl-D-mannosamine transport via PTS  (periplasm), no gene assigned.
- N-Acetylmuramate [periplasm] + Phosphoenolpyruvate [cytosol] => N-acetylmuramate 6-phosphate [cytosol] + Pyruvate [cytosol]. N-acetylmuramate transport via PEP:Pyr PTS (periplasm), no gene assigned.
- N-Acetylneuraminate [periplasm] + H+ [periplasm] => N-Acetylneuraminate [cytosol] + H+ [cytosol]. N-acetylneuraminate proton symport (periplasm), no gene assigned.
- O-Acetyl-L-serine [cytosol] => O-Acetyl-L-serine [periplasm]. O-Acetyl-L-serine export via facilitated transport, no gene assigned.
- Acetate [periplasm] + H+ [periplasm] <=> Acetate [cytosol] + H+ [cytosol]. Acetate reversible transport via proton symport (periplasm), no gene assigned.
- Acetate [periplasm] + Sodium [periplasm] => Acetate [cytosol] + Sodium [cytosol]. Na+/Acetate symport (periplasm), no gene assigned.
- Adenine [periplasm] + H+ [periplasm] <=> Adenine [cytosol] + H+ [cytosol]. Adenine transport via proton symport (reversible) (periplasm), no gene assigned.
- Adenosine [periplasm] + H+ [periplasm] => Adenosine [cytosol] + H+ [cytosol]. Adenosine transport in via proton symport (periplasm), no gene assigned.
- Adenosine [periplasm] + H+ [periplasm] <=> Adenosine [cytosol] + H+ [cytosol]. Adenosine transport in via proton symport (periplasm), no gene assigned.
- Adenosylcobalamin [periplasm] + ATP [cytosol] + H2O [cytosol] => Adenosylcobalamin [cytosol] + ADP [cytosol] + H+ [cytosol] + Phosphate [cytosol]. Adenosylcobalamin transport via ABC system (periplasm), no gene assigned.
- 2-Oxoglutarate [periplasm] + H+ [periplasm] <=> 2-Oxoglutarate [cytosol] + H+ [cytosol]. 2-oxoglutarate reversible transport via symport (periplasm), no gene assigned.
- D-Alanyl-D-alanine [periplasm] + ATP [cytosol] + H2O [cytosol] => ADP [cytosol] + D-Alanyl-D-alanine [cytosol] + H+ [cytosol] + Phosphate [cytosol]. D-alanyl-D-alanine (DalaDala) transport via ABC system (periplasm), no gene assigned.
- L-Alanine [periplasm] + ATP [cytosol] + H2O [cytosol] => ADP [cytosol] + L-Alanine [cytosol] + H+ [cytosol] + Phosphate [cytosol]. L-alanine transport via ABC system (periplasm), no gene assigned.
- L-Alanine [periplasm] + H+ [periplasm] => L-Alanine [cytosol] + H+ [cytosol]. L-alanine transport in via proton symport (periplasm), no gene assigned.
- L-Alanine [periplasm] + Sodium [periplasm] => L-Alanine [cytosol] + Sodium [cytosol]. L-alanine transport in via sodium symport (periplasm), no gene assigned.
- Allantoin [periplasm] + H+ [periplasm] <=> Allantoin [cytosol] + H+ [cytosol]. Allantoin transport in via proton symport (periplasm), no gene assigned.
- D-Allose [periplasm] + ATP [cytosol] + H2O [cytosol] => ADP [cytosol] + D-Allose [cytosol] + H+ [cytosol] + Phosphate [cytosol]. D-allose transport via ABC system (periplasm), no gene assigned.
- Aerobactin [periplasm] + ATP [cytosol] + H2O [cytosol] => ADP [cytosol] + Aerobactin [cytosol] + H+ [cytosol] + Phosphate [cytosol]. Aerobactin transport via ABC system (periplasm), no gene assigned.
- L-Ascorbate [periplasm] + Phosphoenolpyruvate [cytosol] => L-ascorbate-6-phosphate [cytosol] + Pyruvate [cytosol]. L-ascorbate transport via PEP:Pyr PTS (periplasm), no gene assigned.
- L-Asparagine [periplasm] + ATP [cytosol] + H2O [cytosol] => ADP [cytosol] + L-Asparagine [cytosol] + H+ [cytosol] + Phosphate [cytosol]. L-asparagine transport via ABC system (periplasm), no gene assigned.
- L-Asparagine [periplasm] + H+ [periplasm] <=> L-Asparagine [cytosol] + H+ [cytosol]. L-asparagine reversible transport via proton symport (periplasm), no gene assigned.
- Arsenite [cytosol] + ATP [cytosol] + H2O [cytosol] => ADP [cytosol] + Arsenite [periplasm] + H+ [cytosol] + Phosphate [cytosol]. Arsenite efflux via ATP hydrolysis (periplasm) (EC 3.6.3.16), no gene assigned.
- L-Aspartate [periplasm] + ATP [cytosol] + H2O [cytosol] => ADP [cytosol] + L-Aspartate [cytosol] + H+ [cytosol] + Phosphate [cytosol]. L-aspartate transport via ABC system (periplasm) (EC 3.6.3.21), no gene assigned.
- L-Aspartate [periplasm] + 2 H+ [periplasm] => L-Aspartate [cytosol] + 2 H+ [cytosol]. Aspartate transport via proton symport (2 H) (periplasm), no gene assigned.
- L-Aspartate [periplasm] + 3 H+ [periplasm] => L-Aspartate [cytosol] + 3 H+ [cytosol]. L-asparate transport via proton symport (3 H) (periplasm), no gene assigned.
- L-Aspartate [periplasm] + H+ [periplasm] => L-Aspartate [cytosol] + H+ [cytosol]. L-aspartate transport in via proton symport (periplasm), no gene assigned.
- Beta-Alanine [periplasm] + H+ [periplasm] => Beta-Alanine [cytosol] + H+ [cytosol]. Beta-alanine transport in via proton symport (periplasm), no gene assigned.
- ATP [cytosol] + Butanesulfonate [periplasm] + H2O [cytosol] => ADP [cytosol] + Butanesulfonate [cytosol] + H+ [cytosol] + Phosphate [cytosol]. Butanesulfonate transport via ABC system (periplasm), no gene assigned.
- Butyrate (n-C4:0) [periplasm] + H+ [periplasm] <=> Butyrate (n-C4:0) [cytosol] + H+ [cytosol]. Butyrate transport via proton symport, reversible (periplasm), no gene assigned.
- ATP [cytosol] + Cobinamide [periplasm] + H2O [cytosol] => ADP [cytosol] + Cobinamide [cytosol] + H+ [cytosol] + Phosphate [cytosol]. Cobinamide transport via ABC system (uptake, periplasm) (EC 3.6.3.33), no gene assigned.
- ATP [cytosol] + Cob(I)alamin [periplasm] + H2O [cytosol] => ADP [cytosol] + Cob(I)alamin [cytosol] + H+ [cytosol] + Phosphate [cytosol]. Cob(1)alamin transport via ABC system (periplasm) (EC 3.6.3.33), no gene assigned.
- ATP [cytosol] + Cys Gly [periplasm] + H2O [cytosol] => ADP [cytosol] + Cys Gly [cytosol] + H+ [cytosol] + Phosphate [cytosol]. L-Cysteinylglycine (Cys-Gly) transport via ABC system (periplasm), no gene assigned.
- ATP [cytosol] + Choline [periplasm] + H2O [cytosol] => ADP [cytosol] + Choline [cytosol] + H+ [cytosol] + Phosphate [cytosol]. Choline transport via ABC system (periplasm), no gene assigned.
- Choline [periplasm] + H+ [periplasm] => Choline [cytosol] + H+ [cytosol]. Choline transport via proton symport (periplasm), no gene assigned.
- CO2 [periplasm] <=> CO2 [cytosol]. CO2 transporter via diffusion (periplasm), no gene assigned.
- ATP [cytosol] + Coprogen [periplasm] + H2O [cytosol] => ADP [cytosol] + Coprogen [cytosol] + H+ [cytosol] + Phosphate [cytosol]. Coprogen transport via ABC system (periplasm), no gene assigned.
- ATP [cytosol] + L-Carnitine [periplasm] + H2O [cytosol] => ADP [cytosol] + L-Carnitine [cytosol] + H+ [cytosol] + Phosphate [cytosol]. L-carnitine transport via ABC system (periplasm), no gene assigned.
- L-Carnitine [periplasm] + H+ [periplasm] <=> L-Carnitine [cytosol] + H+ [cytosol]. L-carnitine outward transport (H+ antiport), no gene assigned.
- L-Carnitine [periplasm] + Gamma-butyrobetaine [cytosol] => L-Carnitine [cytosol] + Gamma-butyrobetaine [periplasm]. Carnitine/butyrobetaine antiporter (periplasm), no gene assigned.
- Cytosine [periplasm] + H+ [periplasm] => Cytosine [cytosol] + H+ [cytosol]. Cytosine transport in via proton symport (periplasm), no gene assigned.
- ATP [cytosol] + Crotonobetaine [periplasm] + H2O [cytosol] => ADP [cytosol] + Crotonobetaine [cytosol] + H+ [cytosol] + Phosphate [cytosol]. Crotonobetaine transport via ABC system (periplasm), no gene assigned.
- Crotonobetaine [periplasm] + H+ [periplasm] <=> Crotonobetaine [cytosol] + H+ [cytosol]. Cronobetaine outward transport (H+ antiport), no gene assigned.
- Cyanate [periplasm] + H+ [periplasm] => Cyanate [cytosol] + H+ [cytosol]. Cyanate transport via proton symport (periplasm), no gene assigned.
- ATP [cytosol] + D-Cysteine [periplasm] + H2O [cytosol] => ADP [cytosol] + D-Cysteine [cytosol] + H+ [cytosol] + Phosphate [cytosol]. D-cysteine uptake via ABC system (periplasm), no gene assigned.
- Cytidine [periplasm] + H+ [periplasm] => Cytidine [cytosol] + H+ [cytosol]. Cytidine transport in via proton symport (periplasm), no gene assigned.
- Cytidine [periplasm] + H+ [periplasm] <=> Cytidine [cytosol] + H+ [cytosol]. Cytidine transport in via proton symport (periplasm), no gene assigned.
- Deoxyadenosine [periplasm] + H+ [periplasm] => Deoxyadenosine [cytosol] + H+ [cytosol]. Deoxyadenosine transport in via proton symport (periplasm), no gene assigned.
- D-Alanine [periplasm] + H+ [periplasm] => D-Alanine [cytosol] + H+ [cytosol]. D-alanine transport in via proton symport (periplasm), no gene assigned.
- Meso-2,6-Diaminoheptanedioate [periplasm] + ATP [cytosol] + H2O [cytosol] => Meso-2,6-Diaminoheptanedioate [cytosol] + ADP [cytosol] + H+ [cytosol] + Phosphate [cytosol]. M-diaminopimelic acid ABC transport (periplasm), no gene assigned.
- Deoxycytidine [periplasm] + H+ [periplasm] => Deoxycytidine [cytosol] + H+ [cytosol]. Deoxycytidine transport in via proton symport (periplasm), no gene assigned.
- 2-Dehydro-3-deoxy-D-gluconate [periplasm] + H+ [periplasm] <=> 2-Dehydro-3-deoxy-D-gluconate [cytosol] + H+ [cytosol]. 2-dehydro-3-deoxy-D-gluconate transport via proton symport, reversible (periplasm), no gene assigned.
- Deoxyguanosine [periplasm] + H+ [periplasm] => Deoxyguanosine [cytosol] + H+ [cytosol]. Deoxyguanosine transport in via proton symport (periplasm), no gene assigned.
- Dihydroxyacetone [periplasm] <=> Dihydroxyacetone [cytosol]. Dihydroxyacetone transport via facilitated diffusion (periplasm), no gene assigned.
- Deoxyinosine [periplasm] + H+ [periplasm] => Deoxyinosine [cytosol] + H+ [cytosol]. Deoxyinosine transport in via proton symport (periplasm), no gene assigned.
- H+ [periplasm] + D-Serine [periplasm] => H+ [cytosol] + D-Serine [cytosol]. D-serine transport in via proton symport (periplasm), no gene assigned.
- Deoxyuridine [periplasm] + H+ [periplasm] => Deoxyuridine [cytosol] + H+ [cytosol]. Deoxyuridine transport in via proton symport (periplasm), no gene assigned.
- H+ [periplasm] + D-Lactate [periplasm] <=> H+ [cytosol] + D-Lactate [cytosol]. D-lactate transport via proton symport (periplasm), no gene assigned.
- Ethanolamine [periplasm] + H+ [periplasm] => Ethanolamine [cytosol] + H+ [cytosol]. Ethanolamine transport in via proton symport, no gene assigned.
- ATP [cytosol] + Ethanesulfonate [periplasm] + H2O [cytosol] => ADP [cytosol] + Ethanesulfonate [cytosol] + H+ [cytosol] + Phosphate [cytosol]. Ethanesulfonate transport via ABC system (periplasm), no gene assigned.
- Ethanol [periplasm] + H+ [periplasm] <=> Ethanol [cytosol] + H+ [cytosol]. Ethanol reversible transport via proton symport (periplasm), no gene assigned.
- Formaldehyde [periplasm] <=> Formaldehyde [cytosol]. Formaldehyde transport via diffusion (periplasm), no gene assigned.
- Enterochelin [cytosol] + H+ [periplasm] => Enterochelin [periplasm] + H+ [cytosol]. Enterochelin transport (secretion), no gene assigned.
- Fructoselysine [periplasm] + H+ [periplasm] => Fructoselysine [cytosol] + H+ [cytosol]. Fructoselysine transport via proton symport (periplasm), no gene assigned.
- D-Fructuronate [periplasm] + H+ [periplasm] <=> D-Fructuronate [cytosol] + H+ [cytosol]. D-fructuronate transport via proton symport, reversible (periplasm), no gene assigned.
- D-Fructose [periplasm] + Phosphoenolpyruvate [cytosol] => D-Fructose 1-phosphate [cytosol] + Pyruvate [cytosol]. D-fructose transport via PEP:Pyr PTS (periplasm), no gene assigned.
- L-Fucose [periplasm] + H+ [periplasm] <=> L-Fucose [cytosol] + H+ [cytosol]. L-fucose transport via proton symport (periplasm), no gene assigned.
- Fumarate [periplasm] + 2 H+ [periplasm] => Fumarate [cytosol] + 2 H+ [cytosol]. Fumarate transport via proton symport (2 H) (periplasm), no gene assigned.
- Fumarate [periplasm] + Succinate [cytosol] <=> Fumarate [cytosol] + Succinate [periplasm]. Succinate:fumarate antiporter (periplasm), no gene assigned.
- 2 H+ [periplasm] + Succinate [periplasm] => 2 H+ [cytosol] + Succinate [cytosol]. Succinate transport via proton symport (2 H) (periplasm), no gene assigned.
- Citrate [periplasm] + Succinate [cytosol] => Citrate [cytosol] + Succinate [periplasm]. Citrate transport via succinate antiport (periplasm), no gene assigned.
- 3 H+ [periplasm] + Succinate [periplasm] => 3 H+ [cytosol] + Succinate [cytosol]. Succintate transport via proton symport (3 H) (periplasm), no gene assigned.
- H+ [periplasm] + Succinate [cytosol] => H+ [cytosol] + Succinate [periplasm]. Succinate transport out via proton antiport (periplasm), no gene assigned.
- Succinate [cytosol] + L-tartrate [periplasm] <=> Succinate [periplasm] + L-tartrate [cytosol]. Tartrate/succinate antiporter (periplasm), no gene assigned.
- Fumarate [periplasm] + 3 H+ [periplasm] => Fumarate [cytosol] + 3 H+ [cytosol]. Fumarate transport via proton symport (3 H) (periplasm), no gene assigned.
- ATP [cytosol] + Sn-Glycero-3-phosphocholine [periplasm] + H2O [cytosol] => ADP [cytosol] + Sn-Glycero-3-phosphocholine [cytosol] + H+ [cytosol] + Phosphate [cytosol]. Sn-glycerol-3-phosphocholine transport via ABC system (periplasm), no gene assigned.
- ATP [cytosol] + Sn-Glycero-3-phosphoethanolamine [periplasm] + H2O [cytosol] => ADP [cytosol] + Sn-Glycero-3-phosphoethanolamine [cytosol] + H+ [cytosol] + Phosphate [cytosol]. Sn-glycerol-3-phosphoethanolamine transport via ABC system (periplasm), no gene assigned.
- ATP [cytosol] + Glycerophosphoglycerol [periplasm] + H2O [cytosol] => ADP [cytosol] + Glycerophosphoglycerol [cytosol] + H+ [cytosol] + Phosphate [cytosol]. Sn-glycerol-3-phosphoglycerol transport via ABC system (periplasm), no gene assigned.
- ATP [cytosol] + Sn-Glycero-3-phospho-1-inositol [periplasm] + H2O [cytosol] => ADP [cytosol] + Sn-Glycero-3-phospho-1-inositol [cytosol] + H+ [cytosol] + Phosphate [cytosol]. Sn-glycerol-3-phosphoethanolamine transport via ABC system (periplasm), no gene assigned.
- ATP [cytosol] + Glycerophosphoserine [periplasm] + H2O [cytosol] => ADP [cytosol] + Glycerophosphoserine [cytosol] + H+ [cytosol] + Phosphate [cytosol]. Sn-glycerol-3-phosphoserine transport via ABC system (periplasm), no gene assigned.
- D-Glucose 6-phosphate [periplasm] + 2 Phosphate [cytosol] => D-Glucose 6-phosphate [cytosol] + 2 Phosphate [periplasm]. Glucose-6-phosphate transport via phosphate antiport (periplasm), no gene assigned.
- L-Galactonate [periplasm] + H+ [periplasm] => L-Galactonate [cytosol] + H+ [cytosol]. L-galactonate transport via proton symport (periplasm), no gene assigned.
- D-Galactonate [periplasm] + H+ [periplasm] => D-Galactonate [cytosol] + H+ [cytosol]. D-galactonate transport via proton symport (periplasm), no gene assigned.
- D-Galactarate [periplasm] + H+ [periplasm] <=> D-Galactarate [cytosol] + H+ [cytosol]. D-galactarte transport via proton symport, reversible (periplasm), no gene assigned.
- Galactitol [periplasm] + Phosphoenolpyruvate [cytosol] => Galactitol 1-phosphate [cytosol] + Pyruvate [cytosol]. Galactitol transport via PEP:Pyr PTS (periplasm), no gene assigned.
- D-Galacturonate [periplasm] + H+ [periplasm] <=> D-Galacturonate [cytosol] + H+ [cytosol]. D-galacturonate transport via proton symport, reversible (periplasm), no gene assigned.
- ATP [cytosol] + D-Galactose [periplasm] + H2O [cytosol] => ADP [cytosol] + D-Galactose [cytosol] + H+ [cytosol] + Phosphate [cytosol]. D-galactose transport via ABC system (periplasm) (EC 3.6.3.17), no gene assigned.
- D-Galactose [periplasm] + H+ [periplasm] => D-Galactose [cytosol] + H+ [cytosol]. D-galactose transport in via proton symport (periplasm), no gene assigned.
- D-Glucosamine 6-phosphate [periplasm] + 2 Phosphate [cytosol] => D-Glucosamine 6-phosphate [cytosol] + 2 Phosphate [periplasm]. D-Glucosamine 6-phosphate transport via phosphate antiport (periplasm), no gene assigned.
- D-Glucosamine [periplasm] + Phosphoenolpyruvate [cytosol] => D-Glucosamine 6-phosphate [cytosol] + Pyruvate [cytosol]. D-glucosamine transport via PEP:Pyr PTS (periplasm), no gene assigned.
- D-Gluconate [periplasm] + H+ [periplasm] <=> D-Gluconate [cytosol] + H+ [cytosol]. D-gluconate transport via proton symport, reversible (periplasm), no gene assigned.
- D-Glucarate [periplasm] + H+ [periplasm] <=> D-Glucarate [cytosol] + H+ [cytosol]. D-glucarate transport via proton symport, reversible (periplasm), no gene assigned.
- D-Glucuronate [periplasm] + H+ [periplasm] <=> D-Glucuronate [cytosol] + H+ [cytosol]. D-glucuronate transport via proton symport, reversible (periplasm), no gene assigned.
- ATP [cytosol] + D-Glucose [periplasm] + H2O [cytosol] => ADP [cytosol] + D-Glucose [cytosol] + H+ [cytosol] + Phosphate [cytosol]. D-glucose transport via ABC system (periplasm) (EC 3.6.3.17), no gene assigned.
- D-Glucose [periplasm] + Phosphoenolpyruvate [cytosol] => D-Glucose 6-phosphate [cytosol] + Pyruvate [cytosol]. D-glucose transport via PEP:Pyr PTS (periplasm), no gene assigned.
- D-Glucose [periplasm] + H+ [periplasm] => D-Glucose [cytosol] + H+ [cytosol]. D-glucose transport in via proton symport (periplasm), no gene assigned.
- ATP [cytosol] + L-Glutamine [periplasm] + H2O [cytosol] => ADP [cytosol] + L-Glutamine [cytosol] + H+ [cytosol] + Phosphate [cytosol]. L-glutamine transport via ABC system (periplasm) (EC 3.6.3.21), no gene assigned.
- ATP [cytosol] + L-Glutamate [periplasm] + H2O [cytosol] => ADP [cytosol] + L-Glutamate [cytosol] + H+ [cytosol] + Phosphate [cytosol]. L-glutamate transport via ABC system (periplasm) (EC 3.6.3.21), no gene assigned.
- 4-Aminobutanoate [cytosol] + L-Glutamate [periplasm] <=> 4-Aminobutanoate [periplasm] + L-Glutamate [cytosol]. 4-aminobutyrate/glutamate antiport (periplasm), no gene assigned.
- 4-Aminobutanoate [periplasm] + H+ [periplasm] => 4-Aminobutanoate [cytosol] + H+ [cytosol]. 4-aminobutyrate transport in via proton symport (periplasm), no gene assigned.
- L-Glutamate [periplasm] + H+ [periplasm] <=> L-Glutamate [cytosol] + H+ [cytosol]. L-glutamate transport via proton symport, reversible (periplasm), no gene assigned.
- L-Glutamate [periplasm] + Sodium [periplasm] => L-Glutamate [cytosol] + Sodium [cytosol]. Na+/glutamate symport (periplasm), no gene assigned.
- D-Glyceraldehyde [periplasm] <=> D-Glyceraldehyde [cytosol]. Glyceraldehyde facilitated diffusion (periplasm), no gene assigned.
- ATP [cytosol] + Glycine betaine [periplasm] + H2O [cytosol] => ADP [cytosol] + Glycine betaine [cytosol] + H+ [cytosol] + Phosphate [cytosol]. Glycine betaine transport via ABC system (periplasm), no gene assigned.
- Glycine betaine [periplasm] + H+ [periplasm] => Glycine betaine [cytosol] + H+ [cytosol]. Glycine betaine transport via proton symport (periplasm), no gene assigned.
- ATP [cytosol] + Glycerol 3-phosphate [periplasm] + H2O [cytosol] => ADP [cytosol] + Glycerol 3-phosphate [cytosol] + H+ [cytosol] + Phosphate [cytosol]. Sn-Glycerol 3-phosphate transport via ABC system (periplasm) (EC 3.6.3.20), no gene assigned.
- Glycerol 3-phosphate [periplasm] + Phosphate [cytosol] => Glycerol 3-phosphate [cytosol] + Phosphate [periplasm]. Glycerol-3-phosphate : phosphate antiporter (periplasm), no gene assigned.
- (R)-Glycerate [periplasm] + H+ [periplasm] <=> (R)-Glycerate [cytosol] + H+ [cytosol]. D-glycerate transport via proton symport, reversible (periplasm), no gene assigned.
- Glycolate [periplasm] + H+ [periplasm] <=> Glycolate [cytosol] + H+ [cytosol]. Glycolate transport via proton symport, reversible (periplasm), no gene assigned.
- Glycolate [periplasm] + Sodium [periplasm] => Glycolate [cytosol] + Sodium [cytosol]. Glycolate transport via sodium symport (periplasm), no gene assigned.
- Glycerol [cytosol] <=> Glycerol [periplasm]. Glycerol transport via channel (periplasm), no gene assigned.
- Glycine [periplasm] + H+ [periplasm] => Glycine [cytosol] + H+ [cytosol]. Glycine transport in via proton symport (periplasm), no gene assigned.
- Glycine [periplasm] + Sodium [periplasm] => Glycine [cytosol] + Sodium [cytosol]. Glycine transport in via sodium symport (periplasm), no gene assigned.
- Guanosine [periplasm] + H+ [periplasm] => Guanosine [cytosol] + H+ [cytosol]. Guanosine transport in via proton symport (periplasm), no gene assigned.
- Guanine [periplasm] + H+ [periplasm] => Guanine [cytosol] + H+ [cytosol]. Guanine transport in via proton symport (periplasm), no gene assigned.
- Guanine [periplasm] <=> Guanine [cytosol]. Guanine transport via diffusion (periplasm), no gene assigned.
- H2O [periplasm] <=> H2O [cytosol]. H2O transport via diffusion (periplasm), no gene assigned.
- Hydrogen sulfide [cytosol] => Hydrogen sulfide [periplasm]. H2s transport (periplasm), no gene assigned.
- Hydrogen [periplasm] <=> Hydrogen [cytosol]. Hydrogen transport diffusion (periplasm), no gene assigned.
- 3-hydroxycinnamic acid [periplasm] + H+ [periplasm] <=> 3-hydroxycinnamic acid [cytosol] + H+ [cytosol]. 3-hydroxycinnamic acid transport via proton symport, reversible (periplasm), no gene assigned.
- H+ [periplasm] + Hexanoate (n-C6:0) [periplasm] <=> H+ [cytosol] + Hexanoate (n-C6:0) [cytosol]. Hexanoate transport via proton symport, reversible (periplasm), no gene assigned.
- ATP [cytosol] + H2O [cytosol] + L-Histidine [periplasm] => ADP [cytosol] + H+ [cytosol] + L-Histidine [cytosol] + Phosphate [cytosol]. L-histidine transport via ABC system (periplasm) (EC 3.6.3.21), no gene assigned.
- H+ [periplasm] + L-Histidine [periplasm] <=> H+ [cytosol] + L-Histidine [cytosol]. L-histidine reversible transport via proton symport (periplasm), no gene assigned.